One subsystem of 1225197.5 (emmamglass/PATHGENN), a genome-scale metabolic model of Streptococcus mutans B04Sm5: 7 reactions and 8 genes.
The model file names no subsystems; reactions are grouped by the subsystem or pathway that their identifiers have in BiGG, VMH, KEGG or MetaCyc, so a group may be only a fragment of its pathway.
Identifiers like lpd:AYR62_15150 are KEGG genes, often of other species, which seem to stand in for this genome's matching genes.

- Succinate + Q <=> QH2 + Fumarate in the cytosol. Complex_II (EC 1.3.5.1), encoded by lpd:AYR62_15150 or lpx:ASU28_14005 or bcir:C2I06_14410 or smut:SMUGS5_06285.
- ATP + Pyruvate + H2CO3 => ADP + Phosphate + Oxaloacetate + H+ in the cytosol. Pyruvic Carboxylase (EC 6.4.1.1), encoded by emt:CPZ25_016565.
- H2O + Acetyl-CoA + Oxaloacetate => CoA + H+ + Citrate in the cytosol. Citrate Synthase (EC 2.3.3.1, 2.3.3.16, 2.3.3.3), encoded by smu:SMU_671.
- Citrate <=> H2O + cis-Aconitate in the cytosol. Aconitate Hydratase (EC 4.2.1.3, 4.2.1.4), encoded by smu:SMU_670.
- cis-Aconitate + H2O <=> Isocitrate in the cytosol. Aconitate Hydratase, Cytoplasmic, Putative / Citrate Hydro-Lyase/Aconitase, Putative (EC 4.2.1.3), encoded by smu:SMU_670.
- NADP + Isocitrate <=> NADPH + H+ + Oxalosuccinate in the cytosol. Isocitrate:Nadp+ Oxidoreductase (EC 1.1.1.42), encoded by smu:SMU_672.
- Oxalosuccinate + H+ => CO2 + 2-Oxoglutarate in the cytosol. IDH (ambiguous) (EC 1.1.1.42, 4.1.1.-), encoded by smu:SMU_672.

Genes: lpd:AYR62_15150, lpx:ASU28_14005, bcir:C2I06_14410, smut:SMUGS5_06285, smu:SMU_670, smu:SMU_671, emt:CPZ25_016565, smu:SMU_672

Subsystem: Citrate cycle (TCA cycle)